EMBL GEMs Laribacter hongkongensis HLHK9: Nucleotide Salvage Pathway
Organism: Laribacter hongkongensis HLHK9
83 reactions and 57 genes.
The model file names no subsystems; reactions are grouped by the subsystem or pathway that their identifiers have in BiGG, VMH, KEGG or MetaCyc, so a group may be only a fragment of its pathway.

reaction | equation | compartment | EC | gene rule | PMID
Adenylate kinase | AMP + ATP <=> 2 ADP | cytosol | 2.7.4.3 | WP_012696587.1 | -
Adentylate kinase (GTP) | AMP + GTP <=> ADP + GDP | cytosol | 2.7.4.4 | WP_012696587.1 | -
Adenylate cyclase | ATP => CAMP + Diphosphate | cytosol | 4.6.1.1 | WP_012697548.1 | -
3',5'-cyclic-nucleotide phosphodiesterase | CAMP + H2O => AMP + H+ | cytosol | 3.1.4.53 | WP_012698565.1 or WP_081433561.1 | -
Adenine phosphoribosyltransferase | Adenine + 5-Phospho-alpha-D-ribose 1-diphosphate => AMP + Diphosphate | cytosol | 2.4.2.8 | WP_012695919.1 | -
Ap4A synthetase | 2 ATP + H+ => P1,P4-Bis(5'-adenosyl) tetraphosphate + Diphosphate | cytosol | 2.7.7 | WP_012697893.1 | -
Ap4A hydrolase | P1,P4-Bis(5'-adenosyl) tetraphosphate + H2O => 2 ADP + 2 H+ | cytosol | 3.6.1.41 | WP_012695806.1 | -
ATP amine hydrolysis (spontaneous) | ATP + H+ + H2O => ITP + Ammonium | cytosol | 3.5.4.18 | none (spontaneous) | -
Adentylate kinase (ITP) | AMP + ITP <=> ADP + IDP | cytosol | - | WP_012696587.1 | -
Nucleoside-triphosphatase (ITP) | H2O + ITP => H+ + IDP + Phosphate | cytosol | 3.6.1.5 | WP_012696856.1 | -
Nucleoside triphosphate pyrophosphorylase (itp) | H2O + ITP => H+ + IMP + Diphosphate | cytosol | 3.6.1.8 | WP_012697409.1 | -
5'-nucleotidase (IMP) | H2O + IMP => Inosine + Phosphate | cytosol | 3.1.3.5 | WP_012695845.1 | -
Insosine kinase | ATP + Inosine => ADP + H+ + IMP | cytosol | 2.7.1.73 | - | -
Cytosine deaminase | Cytosine + H+ + H2O => Ammonium + Uracil | cytosol | 3.5.4.1 | WP_051190044.1 | -
Deoxyuridine phosphorylase | Deoxyuridine + Phosphate <=> 2-Deoxy-D-ribose 1-phosphate + Uracil | cytosol | 2.4.2.4 | - | -
Purine-nucleoside phosphorylase (Deoxyguanosine) | Deoxyguanosine + Phosphate <=> 2-Deoxy-D-ribose 1-phosphate + Guanine | cytosol | 2.4.2.4 | - | -
Purine-nucleoside phosphorylase (Deoxyinosine) | Deoxyinosine + Phosphate <=> 2-Deoxy-D-ribose 1-phosphate + Hypoxanthine | cytosol | 2.4.2.4 | - | -
Hypoxanthine phosphoribosyltransferase (Hypoxanthine) | Hypoxanthine + 5-Phospho-alpha-D-ribose 1-diphosphate => IMP + Diphosphate | cytosol | 2.4.2.8 | WP_012698316.1 | -
Guanine deaminase | Guanine + H+ + H2O => Ammonium + Xanthine | cytosol | 3.5.4.3 | WP_012695642.1 | -
Purine-nucleoside phosphorylase (Xanthosine) | Phosphate + Xanthosine <=> Alpha-D-Ribose 1-phosphate + Xanthine | cytosol | 2.4.2.1 | - | -
Xanthine phosphoribosyltransferase | 5-Phospho-alpha-D-ribose 1-diphosphate + Xanthine => Diphosphate + Xanthosine 5'-phosphate | cytosol | 2.4.2.8 | WP_012695792.1 | -
5'-nucleotidase (XMP) | H2O + Xanthosine 5'-phosphate => Phosphate + Xanthosine | cytosol | 3.1.3.5 | WP_012695845.1 | -
Guanine phosphoribosyltransferase | Guanine + 5-Phospho-alpha-D-ribose 1-diphosphate => GMP + Diphosphate | cytosol | 2.4.2.8 | WP_012698316.1 | -
Guanylate kinase (GMP:ATP) | ATP + GMP <=> ADP + GDP | cytosol | 2.7.4.8 | WP_012695943.1 | -
5'-nucleotidase (GMP) | GMP + H2O => Guanosine + Phosphate | cytosol | 3.1.3.5 | WP_012695845.1 | -
Uracil phosphoribosyltransferase | 5-Phospho-alpha-D-ribose 1-diphosphate + Uracil => Diphosphate + UMP | cytosol | 2.4.2.9 | WP_012695987.1 | -
5'-nucleotidase (UMP) | H2O + UMP => Phosphate + Uridine | cytosol | 3.1.3.5 | WP_012695845.1 or WP_012698274.1 | -
Uridine kinase (GTP:Uridine) | GTP + Uridine => GDP + H+ + UMP | cytosol | 2.7.1.48 | - | -
UMP kinase | ATP + UMP <=> ADP + UDP | cytosol | 2.7.4.4 | WP_012696353.1 or WP_012697542.1 | -
Cytidylate kinase (CMP) | ATP + CMP <=> ADP + CDP | cytosol | 2.7.4.25 | WP_012696353.1 | -
Nucleoside-diphosphate kinase (ATP:CDP) | ATP + CDP <=> ADP + CTP | cytosol | 2.7.4.6 | WP_012696167.1 or WP_012696587.1 | -
Nucleoside-triphosphatase (CTP) | CTP + H2O => CDP + H+ + Phosphate | cytosol | 3.6.1.5 | WP_012696856.1 | -
Ribonucleoside-diphosphate reductase (CDP) | CDP + Reduced thioredoxin => DCDP + H2O + Oxidized thioredoxin | cytosol | 1.17.4.1 | WP_012696076.1 or WP_012697161.1 or WP_034985483.1 or (WP_012697271.1 and WP_012697273.1) | -
Cytidylate kinase (dCMP) | ATP + DCMP <=> ADP + DCDP | cytosol | 2.7.4.25 | WP_012696353.1 | -
Nucleoside-diphosphate kinase (ATP:dCDP) | ATP + DCDP <=> ADP + DCTP | cytosol | 2.7.4.6 | WP_012696167.1 or WP_012696587.1 | -
DCTP deaminase | DCTP + H+ + H2O => DUTP + Ammonium | cytosol | 3.5.4.13 | WP_012698295.1 | -
DUTP diphosphatase | DUTP + H2O => DUMP + H+ + Diphosphate | cytosol | 3.6.1.23 | WP_012697380.1 | -
5'-nucleotidase (dUMP) | DUMP + H2O => Deoxyuridine + Phosphate | cytosol | 3.1.3.89 | WP_012695845.1 | -
Deoxyuridine kinase (ATP:Deoxyuridine) | ATP + Deoxyuridine => ADP + DUMP + H+ | cytosol | 2.7.1.21 | - | -
Thymidylate synthase | DUMP + 5,10-Methylenetetrahydrofolate => 7,8-Dihydrofolate + DTMP | cytosol | 2.1.1.45 | WP_012696271.1 or WP_027823940.1 | -
DTMP kinase | ATP + DTMP <=> ADP + DTDP | cytosol | 2.7.4.9 | WP_012698142.1 | -
Nucleoside-diphosphate kinase (ATP:dTDP) | ATP + DTDP <=> ADP + DTTP | cytosol | 2.7.4.6 | WP_012696167.1 or WP_012696587.1 | -
5'-nucleotidase (dTMP) | DTMP + H2O => Phosphate + Thymidine | cytosol | 3.1.3.89 | WP_012695845.1 | -
Uridylate kinase (dUMP) | ATP + DUMP <=> ADP + DUDP | cytosol | 2.7.4.9 | WP_012697542.1 | -
Nucleoside-diphosphate kinase (ATP:dUDP) | ATP + DUDP <=> ADP + DUTP | cytosol | 2.7.4.6 | WP_012696167.1 or WP_012696587.1 | -
Ribonucleoside triphosphate reductase  CTP | CTP + Reduced thioredoxin => DCTP + H2O + Oxidized thioredoxin | cytosol | 1.17.4.2 | WP_012697728.1 or WP_034984674.1 | -
Diguanylate cyclase | 2 GTP => 2 Diphosphate + Cyclic diguanosine monophosphate | cytosol | - | WP_012695620.1 or WP_012696034.1 or WP_012696190.1 or WP_012696431.1 or WP_012696512.1 or WP_012696580.1 or WP_012697376.1 or WP_012697441.1 or WP_012698024.1 or WP_012698097.1 or WP_012698493.1 or WP_012698494.1 or WP_052292545.1 or WP_052292643.1 or WP_081433541.1 | -
GTP amine hydrolysis (spontaneous) | GTP + H+ + H2O => Ammonium + XTP | cytosol | - | none (spontaneous) | -
Nucleoside triphosphate pyrophosphorylase (xtp) | H2O + XTP => H+ + Diphosphate + Xanthosine 5'-phosphate | cytosol | 3.6.1.66 | WP_012697409.1 | -
Guanylate cyclase | GTP => 3',5'-Cyclic GMP + Diphosphate | cytosol | 4.6.1.2 | WP_012697548.1 | -
3',5'-cyclic-nucleotide phosphodiesterase | 3',5'-Cyclic GMP + H2O => GMP + H+ | cytosol | 3.1.4.35 | WP_081433561.1 | -
Linear diguanylate phosphodiesterase | H2O + 5-Phosphoguanylyl(3->5)guanosine => 2 GMP + H+ | cytosol | - | - | -
Malonic semialdehyde reductase | H+ + Malonate semialdehyde + NADPH => 3-Hydroxypropanoate + NADP+ | cytosol | 1.1.1.298 | WP_012697423.1 or WP_012698315.1 | -
Nucleoside-diphosphate kinase (ATP:GDP) | ATP + GDP <=> ADP + GTP | cytosol | 2.7.4.6 | WP_012696167.1 or WP_012696587.1 | -
Nucleoside-diphosphate kinase (ATP:UDP) | ATP + UDP <=> ADP + UTP | cytosol | 2.7.4.6 | WP_012696167.1 or WP_012696587.1 | -
Ribonucleoside triphosphate reductase  UTP | Reduced thioredoxin + UTP => DUTP + H2O + Oxidized thioredoxin | cytosol | 1.17.4.2 | WP_012697728.1 or WP_034984674.1 | -
Nicotinate-nucleotide adenylyltransferase | ATP + H+ + Nicotinate D-ribonucleotide <=> Deamino-NAD+ + Diphosphate | cytosol | 2.7.7.18 | WP_012695634.1 | -
5'-nucleotidase (dCMP) | DCMP + H2O => Deoxycytidine + Phosphate | cytosol | 3.1.3.89 | WP_012695845.1 | -
5'-nucleotidase (CMP) | CMP + H2O => Cytidine + Phosphate | cytosol | 3.1.3.91 | WP_012695845.1 or WP_012698274.1 | -
5'-nucleotidase (AMP) | AMP + H2O => Adenosine + Phosphate | cytosol | 3.1.3.5 | WP_012695845.1 | -
Adenosine deaminase | Adenosine + H+ + H2O => Inosine + Ammonium | cytosol | 3.5.4.4 | WP_041825881.1 | -
Adenosine kinase | Adenosine + ATP => ADP + AMP + H+ | cytosol | 2.7.1.74 | WP_012696587.1 or WP_012698525.1 | -
Nucleoside-triphosphatase (GTP) | GTP + H2O => GDP + H+ + Phosphate | cytosol | 3.6.5.6 | WP_012696856.1 | -
Nucleoside-triphosphatase (GTP) (periplasm) | GTP + H2O => GDP + H+ + Phosphate | periplasm | 3.6.5.6 | WP_012698667.1 | -
Nucleoside triphosphate pyrophosphorylase (gtp) | GTP + H2O => GMP + H+ + Diphosphate | cytosol | 3.6.1.8 | WP_027823547.1 | -
Ribonucleoside-diphosphate reductase (ADP) | ADP + Reduced thioredoxin => DADP + H2O + Oxidized thioredoxin | cytosol | 1.17.4.1 | WP_012696076.1 or WP_012697161.1 or WP_034985483.1 or (WP_012697271.1 and WP_012697273.1) | -
Deoxyadenylate kinase | ATP + DAMP <=> ADP + DADP | cytosol | 2.7.4.3 | WP_012696587.1 or WP_012697763.1 | -
Nucleoside-diphosphate kinase (ATP:dADP) | ATP + DADP <=> ADP + DATP | cytosol | 2.7.4.6 | WP_012696167.1 or WP_012696587.1 | -
DATP amine hydrolysis (spontaneous) | DATP + H+ + H2O => DITP + Ammonium | cytosol | - | none (spontaneous) | -
Nucleoside triphosphate pyrophosphorylase (ditp) | DITP + H2O => DIMP + H+ + Diphosphate | cytosol | 3.6.1.66 | WP_012697409.1 | -
5'-nucleotidase (dIMP) | DIMP + H2O => Deoxyinosine + Phosphate | cytosol | - | WP_012695845.1 | -
Nucleoside triphosphate pyrophosphorylase (datp) | DATP + H2O => DAMP + H+ + Diphosphate | cytosol | 3.6.1.19 | WP_012697302.1 | -
5'-nucleotidase (dAMP) | DAMP + H2O => Deoxyadenosine + Phosphate | cytosol | 3.1.3.89 | WP_012695845.1 | -
Deoxyadenosine deaminase | Deoxyadenosine + H+ + H2O => Deoxyinosine + Ammonium | cytosol | 3.5.4.4 | WP_041825881.1 | -
Ribonucleoside-diphosphate reductase (GDP) | GDP + Reduced thioredoxin => DGDP + H2O + Oxidized thioredoxin | cytosol | 1.17.4.1 | WP_012696076.1 or WP_012697161.1 or WP_034985483.1 or (WP_012697271.1 and WP_012697273.1) | -
Deoxyguanylate kinase (dGMP:ATP) | ATP + DGMP <=> ADP + DGDP | cytosol | 2.7.4.8 | WP_012695943.1 | -
Nucleoside-diphosphate kinase (ATP:dGDP) | ATP + DGDP <=> ADP + DGTP | cytosol | 2.7.4.6 | WP_012696167.1 or WP_012696587.1 | -
Nucleoside triphosphate pyrophosphorylase (dgtp) | DGTP + H2O => DGMP + H+ + Diphosphate | cytosol | 3.6.1.19 | WP_027823547.1 | -
5'-nucleotidase (dGMP) | DGMP + H2O => Deoxyguanosine + Phosphate | cytosol | 3.1.3.89 | WP_012695845.1 | -
Nucleoside triphosphate tripolyhydrolase | DGTP + H2O => Deoxyguanosine + Inorganic triphosphate | cytosol | 3.1.5.1 | WP_012698297.1 | -
Ribonucleoside-diphosphate reductase (UDP) | Reduced thioredoxin + UDP => DUDP + H2O + Oxidized thioredoxin | cytosol | 1.17.4.1 | WP_012696076.1 or WP_012697161.1 or WP_034985483.1 or (WP_012697271.1 and WP_012697273.1) | -
Ribonucleoside triphosphate reductase  ATP | ATP + Reduced thioredoxin => DATP + H2O + Oxidized thioredoxin | cytosol | 1.17.4.2 | WP_012697728.1 or WP_034984674.1 | -
Ribonucleoside triphosphate reductase  GTP | GTP + Reduced thioredoxin => DGTP + H2O + Oxidized thioredoxin | cytosol | 1.17.4.2 | WP_012697728.1 or WP_034984674.1 | -